One subsystem of Bacteroides dorei DSM 17855 (cgj-tang/MAMBO_MCMC_run), a genome-scale metabolic model of Phocaeicola dorei DSM 17855: 60 reactions and 32 genes.
The model file names no subsystems; reactions are grouped by the subsystem or pathway that their identifiers have in BiGG, VMH, KEGG or MetaCyc, so a group may be only a fragment of its pathway.

reaction | equation | compartment | EC | gene rule | PMID
adenylate kinase | AMP + ATP ⇌ 2 ADP | cytosol | 2.7.4.3 | 483217.6.peg.275 [g56] or 483217.6.peg.276 [g57] | -
adentylate kinase (GTP) | AMP + GTP ⇌ ADP + GDP | cytosol | 2.7.4.3 | 483217.6.peg.275 [g56] or 483217.6.peg.276 [g57] | -
ADPribose diphosphatase | ADPribose + H2O → AMP + 2 H+ + alpha-D-Ribose 5-phosphate | cytosol | 3.6.1.13 | 0000000.0.peg.2468 [g67] | -
AMP nucleosidase | AMP + H2O → Adenine + alpha-D-Ribose 5-phosphate | cytosol | 3.2.2.4 | 0000000.0.peg.2406 [g116] | -
adenine phosphoribosyltransferase | Adenine + 5-Phospho-alpha-D-ribose 1-diphosphate → AMP + Diphosphate | cytosol | 2.4.2.7 | 0000000.0.peg.1461 [g68] | -
purine-nucleoside phosphorylase (Adenosine) | Adenosine + phosphate ⇌ Adenine + alpha-D-Ribose 1-phosphate | cytosol | 3.4.2.1 | 0000000.0.peg.1341 [g257] or 0000000.0.peg.1790 [g258] | -
purine-nucleoside phosphorylase (Deoxyadenosine) | 2-deoxyadenosine + phosphate ⇌ 2-Deoxy-D-ribose 1-phosphate + Adenine | cytosol | 3.4.2.1 | 0000000.0.peg.1341 [g257] or 0000000.0.peg.1790 [g258] | -
deoxyuridine phosphorylase | Deoxyuridine + phosphate ⇌ 2-Deoxy-D-ribose 1-phosphate + uracil | cytosol | 2.4.2.1, 2.4.2.2, 2.4.2.3 | 0000000.0.peg.1341 [g257] or 0000000.0.peg.1790 [g258] | -
purine-nucleoside phosphorylase (Deoxyguanosine) | Deoxyguanosine + phosphate ⇌ 2-Deoxy-D-ribose 1-phosphate + Guanine | cytosol | 3.4.2.1 | 0000000.0.peg.1341 [g257] or 0000000.0.peg.1790 [g258] | -
purine-nucleoside phosphorylase (Deoxyinosine) | Deoxyinosine + phosphate ⇌ 2-Deoxy-D-ribose 1-phosphate + Hypoxanthine | cytosol | 3.4.2.1 | 0000000.0.peg.1341 [g257] or 0000000.0.peg.1790 [g258] | -
purine-nucleoside phosphorylase (Inosine) | Inosine + phosphate ⇌ Hypoxanthine + alpha-D-Ribose 1-phosphate | cytosol | 3.4.2.1 | 0000000.0.peg.1341 [g257] or 0000000.0.peg.1790 [g258] | -
purine-nucleoside phosphorylase (Guanosine) | Guanosine + phosphate ⇌ Guanine + alpha-D-Ribose 1-phosphate | cytosol | 3.4.2.1 | 0000000.0.peg.1341 [g257] or 0000000.0.peg.1790 [g258] | -
guanine deaminase | Guanine + H2O + H+ → Ammonium + Xanthine | cytosol | 3.5.4.3 | 0000000.0.peg.2734 [g373] | -
purine-nucleoside phosphorylase (Xanthosine) | phosphate + xanthosine ⇌ alpha-D-Ribose 1-phosphate + Xanthine | cytosol | 3.4.2.1 | 0000000.0.peg.1341 [g257] or 0000000.0.peg.1790 [g258] | -
xanthine phosphoribosyltransferase | 5-Phospho-alpha-D-ribose 1-diphosphate + Xanthine → Diphosphate + Xanthosine 5'-phosphate | cytosol | 2.4.2.22, 2.4.2.8 | 0000000.0.peg.3757 [g734] | -
5'-nucleotidase (XMP) | H2O + Xanthosine 5'-phosphate → phosphate + xanthosine | cytosol | 3.1.3.5 | 0000000.0.peg.4049 [g3] or (0000000.0.peg.413 [g518] and 0000000.0.peg.414 [g519]) | -
cytidylate kinase (CMP) | ATP + CMP ⇌ ADP + CDP | cytosol | 2.7.4.14, 2.7.4.25 | 0000000.0.peg.164 [g213] or 0000000.0.peg.2726 [g214] | -
nucleoside-diphosphate kinase (ATP:CDP) | ATP + CDP ⇌ ADP + CTP | cytosol | 3.6.1.6 | 0000000.0.peg.1157 [g512] | -
ribonucleoside-triphosphate reductase (CTP) | CTP + Reduced thioredoxin → dCTP + H2O + Oxidized thioredoxin | cytosol | 1.17.4.2 | 0000000.0.peg.245 [g632] or 0000000.0.peg.2581 [g633] | -
nucleoside-diphosphate kinase (ATP:dCDP) | ATP + dCDP ⇌ ADP + dCTP | cytosol | 2.7.4.6 | 0000000.0.peg.1157 [g512] | -
ribonucleoside-diphosphate reductase (CDP) | CDP + Reduced thioredoxin → dCDP + H2O + Oxidized thioredoxin | cytosol | 1.7.14.1 | 0000000.0.peg.2586 [g630] and 0000000.0.peg.2587 [g631] | -
cytidylate kinase (dCMP) | ATP + dCMP ⇌ ADP + dCDP | cytosol | 2.7.4.14 | 0000000.0.peg.164 [g213] or 0000000.0.peg.2726 [g214] | -
deoxyguanylate kinase (dGMP:ATP) | ATP + dGMP ⇌ ADP + dGDP | cytosol | 1.14.99.25 | 0000000.0.peg.235 [g228] | -
Nucleoside-diphosphate kinase (ATP:dGDP) | ATP + dGDP ⇌ ADP + dGTP | cytosol | 2.7.4.6 | 0000000.0.peg.1157 [g512] | -
Nucleoside triphosphate tripolyhydrolase | dGTP + H2O → Deoxyguanosine + triphosphate(5-) | cytosol | 3.1.5.1 | 0000000.0.peg.1686 [g521] or 0000000.0.peg.466 [g522] | -
guanylate kinase (GMP:ATP) | ATP + GMP ⇌ ADP + GDP | cytosol | 2.7.4.8 | 0000000.0.peg.235 [g228] | -
nucleoside-diphosphate kinase (ATP:GDP) | ATP + GDP ⇌ ADP + GTP | cytosol | 3.4.13.3 | 0000000.0.peg.1157 [g512] | -
nucleoside-diphosphate kinase (ATP:UDP) | ATP + UDP ⇌ ADP + UTP | cytosol | 3.6.1.6 | 483217.6.peg.1157 [g513] | -
ribonucleoside-triphosphate reductase (UTP) | Reduced thioredoxin + UTP → dUTP + H2O + Oxidized thioredoxin | cytosol | 1.17.4.2 | 0000000.0.peg.245 [g632] or 0000000.0.peg.2581 [g633] | -
dUTP diphosphatase | dUTP + H2O → dUMP + H+ + Diphosphate | cytosol | 3.6.1.-, 3.6.1.23, 3.6.1.9 | 0000000.0.peg.1687 [g259] | -
5'-nucleotidase (dUMP) | dUMP + H2O → Deoxyuridine + phosphate | cytosol | 3.1.3.5 | 0000000.0.peg.2746 [g520] or 0000000.0.peg.4049 [g3] or (0000000.0.peg.413 [g518] and 0000000.0.peg.414 [g519]) | -
deoxyuridine kinase (ATP:Deoxyuridine) | ATP + Deoxyuridine → ADP + dUMP + H+ | cytosol | 2.7.1.21 | 0000000.0.peg.2823 [g256] | -
thymidylate synthase | dUMP + 5,10-Methylenetetrahydrofolate → 7,8-Dihydrofolate + dTMP | cytosol | 2.1.1.45 | 0000000.0.peg.2714 [g697] | -
dTMP kinase | ATP + dTMP → ADP + dTDP | cytosol | 1.4.3.3 | - | -
nucleoside-diphosphate kinase (ATP:dTDP) | ATP + dTDP ⇌ ADP + dTTP | cytosol | 3.6.1.6 | 0000000.0.peg.1157 [g512] | -
5'-nucleotidase (dTMP) | dTMP + H2O → phosphate + Thymidine | cytosol | 3.1.3.5 | 0000000.0.peg.4049 [g3] or (0000000.0.peg.413 [g518] and 0000000.0.peg.414 [g519]) | -
thymidine kinase (ATP:thymidine) | ATP + Thymidine → ADP + dTMP + H+ | cytosol | 2.7.1.145, 2.7.1.21 | 0000000.0.peg.2823 [g256] | -
Nucleoside-diphosphate kinase (ATP:dUDP) | ATP + dUDP ⇌ ADP + dUTP | cytosol | 2.7.4.6 | 0000000.0.peg.1157 [g512] | -
nicotinate-nucleotide adenylyltransferase | ATP + H+ + Nicotinate D-ribonucleotide → Deamino-NAD+ + Diphosphate | cytosol | 2.7.7.18 | 0000000.0.peg.233 [g514] | -
5'-nucleotidase (IMP) | H2O + IMP → Inosine + phosphate | cytosol | 3.1.3.5 | 0000000.0.peg.4049 [g3] or (0000000.0.peg.413 [g518] and 0000000.0.peg.414 [g519]) | -
5'-nucleotidase (dCMP) | dCMP + H2O → Deoxycytidine + phosphate | cytosol | 3.1.3.5 | 0000000.0.peg.4049 [g3] or (0000000.0.peg.413 [g518] and 0000000.0.peg.414 [g519]) | -
deoxycytidine deaminase | Deoxycytidine + H2O + H+ → Deoxyuridine + Ammonium | cytosol | 3.5.4.14 | 0000000.0.peg.3475 [g210] | -
5'-nucleotidase (CMP) | CMP + H2O → Cytidine + phosphate | cytosol | 3.1.3.5 | 0000000.0.peg.4049 [g3] or (0000000.0.peg.413 [g518] and 0000000.0.peg.414 [g519]) | -
cytidine deaminase | Cytidine + H2O + H+ → Ammonium + Uridine | cytosol | 3.5.4.5 | 0000000.0.peg.3475 [g210] | -
uridine kinase (ATP:Uridine) | ATP + Uridine → ADP + H+ + UMP | cytosol | 2.7.1.48 | 0000000.0.peg.1703 [g211] or 0000000.0.peg.3502 [g212] | -
5'-nucleotidase (UMP) | H2O + UMP → phosphate + Uridine | cytosol | 3.1.3.5 | 0000000.0.peg.4049 [g3] or (0000000.0.peg.413 [g518] and 0000000.0.peg.414 [g519]) | -
uridine kinase (GTP:Uridine) | GTP + Uridine → GDP + H+ + UMP | cytosol | 2.7.1.48 | 0000000.0.peg.1703 [g211] or 0000000.0.peg.3502 [g212] | -
UMP kinase | ATP + UMP ⇌ ADP + UDP | cytosol | 2.7.4.14, 2.7.4.22, 2.7.4.4 | 483217.6.peg.2791 [g728] | -
ATPcytidine 5-phosphotransferase | ATP + Cytidine → ADP + CMP + H+ | cytosol | 2.7.1.213, 2.7.1.48 | 0000000.0.peg.1703 [g211] or 0000000.0.peg.3502 [g212] | -
cytidine kinase (GTP) | Cytidine + GTP → CMP + GDP + H+ | cytosol | 2.7.1.48 | 0000000.0.peg.1703 [g211] or 0000000.0.peg.3502 [g212] | -
5'-nucleotidase (dAMP) | dAMP(2-) + H2O → 2-deoxyadenosine + phosphate | cytosol | 3.1.3.5 | 0000000.0.peg.4049 [g3] or (0000000.0.peg.413 [g518] and 0000000.0.peg.414 [g519]) | -
5'-nucleotidase (AMP) | AMP + H2O → Adenosine + phosphate | cytosol | 3.1.3.5 | 0000000.0.peg.4049 [g3] or (0000000.0.peg.413 [g518] and 0000000.0.peg.414 [g519]) | -
5'-nucleotidase (dGMP) | dGMP + H2O → Deoxyguanosine + phosphate | cytosol | 3.1.3.5 | 0000000.0.peg.4049 [g3] or (0000000.0.peg.413 [g518] and 0000000.0.peg.414 [g519]) | -
5'-nucleotidase (GMP) | GMP + H2O → Guanosine + phosphate | cytosol | 3.1.3.5 | 0000000.0.peg.4049 [g3] or (0000000.0.peg.413 [g518] and 0000000.0.peg.414 [g519]) | -
ribonucleoside-diphosphate reductase (ADP) | ADP + Reduced thioredoxin → dADP + H2O + Oxidized thioredoxin | cytosol | 1.7.14.1 | 0000000.0.peg.2586 [g630] and 0000000.0.peg.2587 [g631] | -
Nucleoside-diphosphate kinase (ATP:dADP) | ATP + dADP ⇌ ADP + dATP | cytosol | 2.7.4.6 | 0000000.0.peg.1157 [g512] | -
ribonucleoside-diphosphate reductase (GDP) | GDP + Reduced thioredoxin → dGDP + H2O + Oxidized thioredoxin | cytosol | 1.7.14.1 | 0000000.0.peg.2586 [g630] and 0000000.0.peg.2587 [g631] | -
ribonucleoside-diphosphate reductase (UDP) | Reduced thioredoxin + UDP → dUDP + H2O + Oxidized thioredoxin | cytosol | 1.7.14.1 | 0000000.0.peg.2586 [g630] and 0000000.0.peg.2587 [g631] | -
ribonucleoside-triphosphate reductase (ATP) | ATP + Reduced thioredoxin → dATP + H2O + Oxidized thioredoxin | cytosol | 1.17.4.2 | 0000000.0.peg.245 [g632] or 0000000.0.peg.2581 [g633] | -
ribonucleoside-triphosphate reductase (GTP) | GTP + Reduced thioredoxin → dGTP + H2O + Oxidized thioredoxin | cytosol | 1.17.4.2 | 0000000.0.peg.245 [g632] or 0000000.0.peg.2581 [g633] | -

Subsystem: Nucleotide Salvage Pathway